ecModel (SysBioChalmers/EnzymeConstrained_humanModels): Transport, lysosome to ER
Organism: Homo sapiens
4 reactions.
The model file names no subsystems; reactions are grouped by the subsystem or pathway that their identifiers have in BiGG, VMH, KEGG or MetaCyc, so a group may be only a fragment of its pathway.

1. HMR_0612
   CDP-diacylglycerol-LD-PI pool [lysosome] => CDP-diacylglycerol-LD-PI pool [endoplasmic reticulum]

2. HMR_5251
   PC-LD pool [lysosome] => PC-LD pool [endoplasmic reticulum]

3. HMR_7284
   L-asparagine [lysosome] => L-asparagine [endoplasmic reticulum]

4. (reversible) (HMR_7284_REV)
   L-asparagine [endoplasmic reticulum] => L-asparagine [lysosome]